Pathway: Microbial metabolism in diverse environments - Streptomyces leeuwenhoekii (part 1 of 2)
KEGG pathway sle01120
Organism: Streptomyces leeuwenhoekii (Prokaryotes > Bacteria > Actinomycetota > Streptomyces)
Genes are placed on KEGG's reference pathway by orthology. The organism may not use every step.
Class: Pathway map

## Pentose phosphate pathway (Pentose phosphate cycle) (module M00004, complete in this genome)
(1) beta-D-Glucose 6-phosphate <=> D-Glucono-1,5-lactone 6-phosphate. beta-D-Glucose 6-phosphate + NADP+ <=> D-Glucono-1,5-lactone 6-phosphate + NADPH + H+ (R02736, EC 1.1.1.363, 1.1.1.49). Catalysed by glucose-6-phosphate 1-dehydrogenase: sle_11620, sle_52050. Alternatively: beta-D-Glucose 6-phosphate + NAD+ <=> D-Glucono-1,5-lactone 6-phosphate + NADH + H+ (R10907, EC 1.1.1.363). Catalysed by glucose-6-phosphate 1-dehydrogenase: sle_11620, sle_52050.
(2) D-Glucono-1,5-lactone 6-phosphate <=> 6-Phospho-D-gluconate. D-Glucono-1,5-lactone 6-phosphate + H2O <=> 6-Phospho-D-gluconate (R02035, EC 3.1.1.31). Catalysed by 6-phosphogluconolactonase: sle_52030.
(3) 6-Phospho-D-gluconate <=> D-Ribulose 5-phosphate. 6-Phospho-D-gluconate + NADP+ <=> D-Ribulose 5-phosphate + CO2 + NADPH + H+ (R01528, EC 1.1.1.44). Catalysed by 6-phosphogluconate dehydrogenase: sle_11650, sle_35940. Alternatively: 6-Phospho-D-gluconate + NAD+ <=> D-Ribulose 5-phosphate + CO2 + NADH + H+ (R10221, EC 1.1.1.343). Catalysed by 6-phosphogluconate dehydrogenase: sle_11650, sle_35940.
(4) D-Ribulose 5-phosphate <=> D-Xylulose 5-phosphate (R01529, EC 5.1.3.1). Catalysed by ribulose-phosphate 3-epimerase: sle_56380.
(5) From the product of step 3: D-Ribulose 5-phosphate <=> D-Ribose 5-phosphate. D-Ribose 5-phosphate <=> D-Ribulose 5-phosphate (R01056, EC 5.3.1.6). Catalysed by ribose 5-phosphate isomerase B: sle_46110, sle_58730.
(6) D-Ribose 5-phosphate + D-Xylulose 5-phosphate <=> Sedoheptulose 7-phosphate + D-Glyceraldehyde 3-phosphate. Sedoheptulose 7-phosphate + D-Glyceraldehyde 3-phosphate <=> D-Ribose 5-phosphate + D-Xylulose 5-phosphate (R01641, EC 2.2.1.1). Catalysed by transketolase: sle_09700, sle_09710, sle_11600, sle_12830, sle_52070.
(7) Sedoheptulose 7-phosphate + D-Glyceraldehyde 3-phosphate <=> D-Erythrose 4-phosphate + D-Fructose 6-phosphate (R08575, EC 2.2.1.2). Catalysed by transaldolase: sle_11610, sle_52060.
(8) D-Erythrose 4-phosphate + D-Xylulose 5-phosphate <=> D-Fructose 6-phosphate + D-Glyceraldehyde 3-phosphate. D-Fructose 6-phosphate + D-Glyceraldehyde 3-phosphate <=> D-Erythrose 4-phosphate + D-Xylulose 5-phosphate (R01067, EC 2.2.1.1). Catalysed by transketolase: sle_09700, sle_09710, sle_11600, sle_12830, sle_52070.
(9) D-Fructose 6-phosphate <=> alpha-D-Glucose 6-phosphate. alpha-D-Glucose 6-phosphate <=> D-Fructose 6-phosphate (R13199, EC 5.3.1.9). Catalysed by glucose-6-phosphate isomerase: sle_11640, sle_51990.
(10) alpha-D-Glucose 6-phosphate <=> beta-D-Glucose 6-phosphate (R02739, EC 5.3.1.9). Catalysed by glucose-6-phosphate isomerase: sle_11640, sle_51990.

## Ectoine biosynthesis, aspartate => ectoine (module M00033, complete in this genome)
(1) L-Aspartate <=> 4-Phospho-L-aspartate. ATP + L-Aspartate <=> ADP + 4-Phospho-L-aspartate (R00480, EC 2.7.2.4). Catalysed by aspartate kinase: sle_33510.
(2) 4-Phospho-L-aspartate <=> L-Aspartate 4-semialdehyde. L-Aspartate 4-semialdehyde + Orthophosphate + NADP+ <=> 4-Phospho-L-aspartate + NADPH + H+ (R02291, EC 1.2.1.11). Catalysed by aspartate-semialdehyde dehydrogenase: sle_33500, sle_45970.
(3) L-Aspartate 4-semialdehyde <=> L-2,4-Diaminobutanoate. L-Glutamate + L-Aspartate 4-semialdehyde <=> 2-Oxoglutarate + L-2,4-Diaminobutanoate (R06977, EC 2.6.1.76). Catalysed by diaminobutyrate-2-oxoglutarate transaminase: sle_18730, sle_52690.
(4) L-2,4-Diaminobutanoate <=> N(gamma)-Acetyldiaminobutyrate. L-2,4-Diaminobutanoate + Acetyl-CoA <=> N(gamma)-Acetyldiaminobutyrate + CoA (R06978, EC 2.3.1.178). Catalysed by L-2,4-diaminobutyric acid acetyltransferase: sle_52700.
(5) N(gamma)-Acetyldiaminobutyrate <=> Ectoine. N(gamma)-Acetyldiaminobutyrate <=> H2O + Ectoine (R06979, EC 4.2.1.108). Catalysed by L-ectoine synthase: sle_52680.

## Assimilatory sulfate reduction, sulfate => H2S (module M00176, complete in this genome)
(1) Sulfate <=> Adenylyl sulfate. ATP + Sulfate <=> Diphosphate + Adenylyl sulfate (R00529, EC 2.7.7.4). Catalysed by sulfate adenylyltransferase subunit 1: sle_15780; sulfate adenylyltransferase subunit 2: sle_15770.
(2) Adenylyl sulfate <=> 3'-Phosphoadenylyl sulfate. ATP + Adenylyl sulfate <=> ADP + 3'-Phosphoadenylyl sulfate (R00509, EC 2.7.1.25). Catalysed by adenylylsulfate kinase: sle_15760.
(3) 3'-Phosphoadenylyl sulfate <=> Sulfite. Thioredoxin + 3'-Phosphoadenylyl sulfate <=> Thioredoxin disulfide + Sulfite + Adenosine 3',5'-bisphosphate (R02021, EC 1.8.4.8). Catalysed by phosphoadenosine phosphosulfate reductase: sle_15750.
(4) Sulfite <=> Hydrogen sulfide. Hydrogen sulfide + 6 Oxidized ferredoxin + 3 H2O <=> Sulfite + 6 Reduced ferredoxin + 6 H+ (R00859, EC 1.8.7.1). Catalysed by sulfite reductase (ferredoxin): sle_15730.

## Dissimilatory nitrate reduction, nitrate => ammonia (module M00530, complete in this genome)
(1) Nitrate <=> Nitrite. Nitrite + Acceptor + H2O <=> Nitrate + Reduced acceptor (R00798, EC 1.7.99.-). Catalysed by assimilatory nitrate reductase electron transfer subunit: sle_47310; nitrate reductase / nitrite oxidoreductase, alpha subunit: sle_12430; nitrate reductase / nitrite oxidoreductase, beta subunit: sle_12440; assimilatory nitrate reductase catalytic subunit: sle_47390; nitrate reductase gamma subunit: sle_12460. Alternatively: Nitrate + Hydroquinone <=> Nitrite + Quinone + H2O (R09497, EC 1.7.5.1). Catalysed by nitrate reductase / nitrite oxidoreductase, alpha subunit: sle_12430; nitrate reductase / nitrite oxidoreductase, beta subunit: sle_12440; nitrate reductase gamma subunit: sle_12460.
(2) Nitrite <=> Ammonia. Ammonia + 3 NAD+ + 2 H2O <=> Nitrite + 3 NADH + 3 H+ (R00787, EC 1.7.1.15). Catalysed by nitrite reductase (NADH) large subunit: sle_47300; nitrite reductase (NADH) small subunit: sle_47290.

## Phosphate acetyltransferase-acetate kinase pathway, acetyl-CoA => acetate (module M00579, complete in this genome)
(1) Acetyl-CoA <=> Acetyl phosphate. Acetyl-CoA + Orthophosphate <=> CoA + Acetyl phosphate (R00230, EC 2.3.1.8). Catalysed by phosphate acetyltransferase: sle_22330.
(2) Acetyl phosphate <=> Acetate. ATP + Acetate <=> ADP + Acetyl phosphate (R00315, EC 2.7.2.1). Catalysed by acetate kinase: sle_22340.

## CAM (Crassulacean acid metabolism), dark (module M00168, complete in this genome)
(1) Phosphoenolpyruvate + CO2 <=> Oxaloacetate. Orthophosphate + Oxaloacetate <=> H2O + Phosphoenolpyruvate + CO2 (R00345, EC 4.1.1.31). Catalysed by phosphoenolpyruvate carboxylase: sle_41520.
(2) Oxaloacetate <=> (S)-Malate. (S)-Malate + NAD+ <=> Oxaloacetate + NADH + H+ (R00342, EC 1.1.1.37). Catalysed by malate dehydrogenase: sle_28550.

## Reductive citrate cycle (Arnon-Buchanan cycle) (module M00173, partly present)
(1) Acetyl-CoA <=> Pyruvate. 2 Reduced ferredoxin + Acetyl-CoA + CO2 + 2 H+ <=> 2 Oxidized ferredoxin + Pyruvate + CoA (R01196, EC 1.2.7.11). Catalysed by 2-oxoglutarate/2-oxoacid ferredoxin oxidoreductase subunit alpha: sle_30300; 2-oxoglutarate/2-oxoacid ferredoxin oxidoreductase subunit beta: sle_30310.
(2) Pyruvate <=> Phosphoenolpyruvate. ATP + Pyruvate + Orthophosphate <=> AMP + Phosphoenolpyruvate + Diphosphate (R00206, EC 2.7.9.1). Catalysed by pyruvate, orthophosphate dikinase: sle_47250.
(3) Phosphoenolpyruvate <=> Oxaloacetate. Reaction R00345 (sle_41520), as in step 1 of module M00168.
(4) Oxaloacetate <=> (S)-Malate. Reaction R00342 (sle_28550), as in step 2 of module M00168.
(5) (S)-Malate <=> Fumarate. (S)-Malate <=> Fumarate + H2O (R01082, EC 4.2.1.2). Catalysed by fumarate hydratase, class I: sle_26640; fumarate hydratase, class II: sle_26650.
(6) Fumarate <=> Succinate. Quinone + Succinate <=> Hydroquinone + Fumarate (R02164, EC 1.3.5.1). Catalysed by succinate dehydrogenase flavoprotein subunit: sle_07040, sle_26300, sle_28180; succinate dehydrogenase iron-sulfur subunit: sle_07030, sle_26310, sle_28190; succinate dehydrogenase cytochrome b subunit: sle_07050, sle_28160; succinate dehydrogenase membrane anchor subunit: sle_28170.
(7) Succinate <=> Succinyl-CoA. ATP + Succinate + CoA <=> ADP + Orthophosphate + Succinyl-CoA (R00405, EC 6.2.1.5). Catalysed by succinyl-CoA synthetase alpha subunit: sle_28670; succinyl-CoA synthetase beta subunit: sle_28680.
(8) Succinyl-CoA <=> 2-Oxoglutarate. 2 Reduced ferredoxin + Succinyl-CoA + CO2 + 2 H+ <=> 2 Oxidized ferredoxin + 2-Oxoglutarate + CoA (R01197, EC 1.2.7.11, 1.2.7.3). Catalysed by 2-oxoglutarate/2-oxoacid ferredoxin oxidoreductase subunit alpha: sle_30300; 2-oxoglutarate/2-oxoacid ferredoxin oxidoreductase subunit beta: sle_30310.
(9) 2-Oxoglutarate <=> Isocitrate. Isocitrate + NADP+ <=> 2-Oxoglutarate + CO2 + NADPH + H+ (R00267, EC 1.1.1.42). Catalysed by isocitrate dehydrogenase: sle_08270.
(10) Isocitrate <=> cis-Aconitate. Isocitrate <=> cis-Aconitate + H2O (R01900, EC 4.2.1.3). Catalysed by aconitate hydratase: sle_17110.
(11) cis-Aconitate <=> Citrate. Citrate <=> cis-Aconitate + H2O (R01325, EC 4.2.1.3). Catalysed by aconitate hydratase: sle_17110.
(12) Citrate <=> (3S)-Citryl-CoA. Reaction R01322. No gene is listed for this step.
(13) (3S)-Citryl-CoA <=> Oxaloacetate + Acetyl-CoA. Reaction R00354. No gene is listed for this step.

## Reductive pentose phosphate cycle (Calvin cycle) (module M00165, partly present)
(1) CO2 + D-Ribulose 1,5-bisphosphate <=> 3-Phospho-D-glycerate. Reaction R00024. No gene is listed for this step.
(2) 3-Phospho-D-glycerate <=> 3-Phospho-D-glyceroyl phosphate. ATP + 3-Phospho-D-glycerate <=> ADP + 3-Phospho-D-glyceroyl phosphate (R01512, EC 2.7.2.3). Catalysed by phosphoglycerate kinase: sle_51940.
(3) 3-Phospho-D-glyceroyl phosphate <=> D-Glyceraldehyde 3-phosphate. D-Glyceraldehyde 3-phosphate + Orthophosphate + NAD+ <=> 3-Phospho-D-glyceroyl phosphate + NADH + H+ (R01061, EC 1.2.1.12). Catalysed by glyceraldehyde 3-phosphate dehydrogenase (phosphorylating): sle_04210, sle_13240, sle_51930.
(4) D-Glyceraldehyde 3-phosphate <=> Glycerone phosphate (R01015, EC 5.3.1.1). Catalysed by triosephosphate isomerase (TIM): sle_51950, sle_59930.
(5) D-Glyceraldehyde 3-phosphate + Glycerone phosphate <=> D-Fructose 1,6-bisphosphate. D-Fructose 1,6-bisphosphate <=> Glycerone phosphate + D-Glyceraldehyde 3-phosphate (R01068, EC 4.1.2.13). Catalysed by fructose-bisphosphate aldolase, class II: sle_33810, sle_60620.
(6) D-Fructose 1,6-bisphosphate <=> D-Fructose 6-phosphate. D-Fructose 1,6-bisphosphate + H2O <=> D-Fructose 6-phosphate + Orthophosphate (R00762, EC 3.1.3.11). Catalysed by fructose-1,6-bisphosphatase II: sle_26610.
(7) D-Fructose 6-phosphate + D-Glyceraldehyde 3-phosphate <=> D-Erythrose 4-phosphate + D-Xylulose 5-phosphate. Reaction R01067 (sle_09700, sle_09710, sle_11600, sle_12830, sle_52070), as in step 8 of module M00004.
(8) D-Erythrose 4-phosphate + Glycerone phosphate <=> Sedoheptulose 1,7-bisphosphate. Sedoheptulose 1,7-bisphosphate <=> Glycerone phosphate + D-Erythrose 4-phosphate (R01829, EC 4.1.2.13). Catalysed by fructose-bisphosphate aldolase, class II: sle_33810, sle_60620.
(9) From the product of step 7: D-Erythrose 4-phosphate + D-Fructose 6-phosphate <=> Sedoheptulose 7-phosphate + D-Glyceraldehyde 3-phosphate. Reaction R08575 (sle_11610, sle_52060), as in step 7 of module M00004.
(10) From the product of step 8: Sedoheptulose 1,7-bisphosphate <=> Sedoheptulose 7-phosphate. Reaction R01845. No gene is listed for this step.
(11) Sedoheptulose 7-phosphate + D-Glyceraldehyde 3-phosphate <=> D-Ribose 5-phosphate + D-Xylulose 5-phosphate. Reaction R01641 (sle_09700, sle_09710, sle_11600, sle_12830, sle_52070), as in step 6 of module M00004.
(12) D-Ribose 5-phosphate <=> D-Ribulose 5-phosphate. Reaction R01056 (sle_46110, sle_58730), as in step 5 of module M00004.
(13) From the product of step 11: D-Xylulose 5-phosphate <=> D-Ribulose 5-phosphate. Reaction R01529 (sle_56380), as in step 4 of module M00004.
(14) D-Ribulose 5-phosphate <=> D-Ribulose 1,5-bisphosphate. Reaction R01523. No gene is listed for this step.

## Lysine degradation, bacteria, L-lysine => glutarate => succinate/acetyl-CoA (module M00957, partly present)
(1) L-Lysine <=> 5-Aminopentanamide. L-Lysine + Oxygen <=> 5-Aminopentanamide + CO2 + H2O (R00449, EC 1.13.12.2). Catalysed by lysine 2-monooxygenase: sle_56450.
(2) 5-Aminopentanamide <=> 5-Aminopentanoate. 5-Aminopentanamide + H2O <=> 5-Aminopentanoate + Ammonia (R02273, EC 3.5.1.30). Catalysed by 5-aminopentanamidase: sle_56440.
(3) 5-Aminopentanoate <=> 5-Oxopentanoate. 5-Aminopentanoate + 2-Oxoglutarate <=> 5-Oxopentanoate + L-Glutamate (R02274, EC 2.6.1.48). Catalysed by 4-aminobutyrate aminotransferase / (S)-3-amino-2-methylpropionate transaminase / 5-aminovalerate transaminase: sle_20020.
(4) 5-Oxopentanoate <=> Glutarate. 5-Oxopentanoate + NAD+ + H2O <=> Glutarate + NADH + H+ (R02401, EC 1.2.1.20). Catalysed by succinate-semialdehyde dehydrogenase / glutarate-semialdehyde dehydrogenase: sle_28930, sle_58910.
(5) Glutarate + 2-Oxoglutarate <=> (S)-2-Hydroxyglutarate + Succinate. Reaction R12216. No gene is listed for this step.
(6) (S)-2-Hydroxyglutarate <=> 2-Oxoglutarate. (S)-2-Hydroxyglutarate + Quinone <=> 2-Oxoglutarate + Hydroquinone (R12217, EC 1.1.5.13). Catalysed by (S)-2-hydroxyglutarate dehydrogenase: sle_37720.
(7) From the product of step 4: Glutarate <=> Glutaryl-CoA. Reaction R13035. No gene is listed for this step.
(8) Glutaryl-CoA <=> Crotonoyl-CoA. Glutaryl-CoA + Electron-transferring flavoprotein <=> Crotonoyl-CoA + Reduced electron-transferring flavoprotein + CO2 (R02488, EC 1.3.8.6). Catalysed by glutaryl-CoA dehydrogenase: sle_53800.
(9) Crotonoyl-CoA <=> (S)-3-Hydroxybutanoyl-CoA. (S)-3-Hydroxybutanoyl-CoA <=> Crotonoyl-CoA + H2O (R03026, EC 4.2.1.17). Catalysed by enoyl-CoA hydratase: sle_22050, sle_39850, sle_61240; 3-hydroxyacyl-CoA dehydrogenase / enoyl-CoA hydratase / 3-hydroxybutyryl-CoA epimerase: sle_10870, sle_64300.
(10) (S)-3-Hydroxybutanoyl-CoA <=> Acetoacetyl-CoA. (S)-3-Hydroxybutanoyl-CoA + NAD+ <=> Acetoacetyl-CoA + NADH + H+ (R01975, EC 1.1.1.35). Catalysed by 3-hydroxyacyl-CoA dehydrogenase / enoyl-CoA hydratase / 3-hydroxybutyryl-CoA epimerase: sle_10870, sle_64300.
(11) Acetoacetyl-CoA <=> Acetyl-CoA. 2 Acetyl-CoA <=> CoA + Acetoacetyl-CoA (R00238, EC 2.3.1.16, 2.3.1.9). Catalysed by acetyl-CoA C-acetyltransferase: sle_10880, sle_22560, sle_30990, sle_41950, sle_64310; acetyl-CoA acyltransferase: sle_11240, sle_16810, sle_61190.

## Phenylacetate degradation, phenylaxetate => acetyl-CoA/succinyl-CoA (module M00878, partly present)
(1) Phenylacetic acid <=> Phenylacetyl-CoA. ATP + Phenylacetic acid + CoA <=> AMP + Diphosphate + Phenylacetyl-CoA (R02539, EC 6.2.1.30). Catalysed by phenylacetate-CoA ligase: sle_64530.
(2) Phenylacetyl-CoA <=> 2-(1,2-Epoxy-1,2-dihydrophenyl)acetyl-CoA. Phenylacetyl-CoA + Oxygen + NADPH + H+ <=> 2-(1,2-Epoxy-1,2-dihydrophenyl)acetyl-CoA + H2O + NADP+ (R09838, EC 1.14.13.149). Catalysed by ring-1,2-phenylacetyl-CoA epoxidase subunit PaaA: sle_35450; ring-1,2-phenylacetyl-CoA epoxidase subunit PaaB: sle_35460; ring-1,2-phenylacetyl-CoA epoxidase subunit PaaC: sle_35470; ring-1,2-phenylacetyl-CoA epoxidase subunit PaaD: sle_35480; ring-1,2-phenylacetyl-CoA epoxidase subunit PaaE: sle_35490.
(3) 2-(1,2-Epoxy-1,2-dihydrophenyl)acetyl-CoA <=> 2-Oxepin-2(3H)-ylideneacetyl-CoA (R09837, EC 5.3.3.18). Catalysed by 2-(1,2-epoxy-1,2-dihydrophenyl)acetyl-CoA isomerase: sle_25980.
(4) 2-Oxepin-2(3H)-ylideneacetyl-CoA <=> 3-Oxo-5,6-dehydrosuberyl-CoA semialdehyde. Reaction R09836. No gene is listed for this step.
(5) 3-Oxo-5,6-dehydrosuberyl-CoA semialdehyde <=> 3-Oxo-5,6-dehydrosuberyl-CoA. Reaction R09820. No gene is listed for this step.
(6) 3-Oxo-5,6-dehydrosuberyl-CoA <=> 5-Carboxy-2-pentenoyl-CoA. 3-Oxo-5,6-dehydrosuberyl-CoA + CoA <=> 5-Carboxy-2-pentenoyl-CoA + Acetyl-CoA (R09839, EC 2.3.1.223). Catalysed by 2-(1,2-epoxy-1,2-dihydrophenyl)acetyl-CoA isomerase: sle_25980.
(7) 5-Carboxy-2-pentenoyl-CoA <=> (3S)-3-Hydroxyadipyl-CoA. 5-Carboxy-2-pentenoyl-CoA + H2O <=> (3S)-3-Hydroxyadipyl-CoA (R06942, EC 4.2.1.17). Catalysed by enoyl-CoA hydratase: sle_22050, sle_39850, sle_61240; 3-hydroxyacyl-CoA dehydrogenase / enoyl-CoA hydratase / 3-hydroxybutyryl-CoA epimerase: sle_10870, sle_64300.
(8) (3S)-3-Hydroxyadipyl-CoA <=> 3-Oxoadipyl-CoA. (3S)-3-Hydroxyadipyl-CoA + NAD+ <=> 3-Oxoadipyl-CoA + NADH + H+ (R06941, EC 1.1.1.157, 1.1.1.35). Catalysed by 3-hydroxybutyryl-CoA dehydrogenase: sle_13000, sle_22700, sle_22900, sle_35400, sle_55240; 3-hydroxyacyl-CoA dehydrogenase / enoyl-CoA hydratase / 3-hydroxybutyryl-CoA epimerase: sle_10870, sle_64300.
(9) 3-Oxoadipyl-CoA <=> Succinyl-CoA. Succinyl-CoA + Acetyl-CoA <=> CoA + 3-Oxoadipyl-CoA (R00829, EC 2.3.1.16). Catalysed by acetyl-CoA acyltransferase: sle_11240, sle_16810, sle_61190.

## F420 biosynthesis, archaea (module M00378, partly present)
(1) 5-Amino-6-(1-D-ribitylamino)uracil <=> 5-Amino-5-(4-hydroxybenzyl)-6-(D-ribitylimino)-5,6-dihydrouracil. 5-Amino-6-(1-D-ribitylamino)uracil + L-Tyrosine + S-Adenosyl-L-methionine <=> 5-Amino-5-(4-hydroxybenzyl)-6-(D-ribitylimino)-5,6-dihydrouracil + Iminoglycine + L-Methionine + 5'-Deoxyadenosine (R12161, EC 2.5.1.147). Catalysed by FO synthase: sle_40200.
(2) 5-Amino-5-(4-hydroxybenzyl)-6-(D-ribitylimino)-5,6-dihydrouracil <=> 7,8-Didemethyl-8-hydroxy-5-deazariboflavin. 5-Amino-5-(4-hydroxybenzyl)-6-(D-ribitylimino)-5,6-dihydrouracil + S-Adenosyl-L-methionine <=> 7,8-Didemethyl-8-hydroxy-5-deazariboflavin + Ammonia + L-Methionine + 5'-Deoxyadenosine (R12162, EC 4.3.1.32). Catalysed by FO synthase: sle_40200.
(3) New starting compound: (2S)-2-Phospholactate <=> (2S)-Lactyl-2-diphospho-5'-guanosine. (2S)-2-Phospholactate + GTP <=> (2S)-Lactyl-2-diphospho-5'-guanosine + Diphosphate (R09397, EC 2.7.7.68). Catalysed by 2-phospho-L-lactate/phosphoenolpyruvate guanylyltransferase: sle_20990.
(4) (2S)-Lactyl-2-diphospho-5'-guanosine + 7,8-Didemethyl-8-hydroxy-5-deazariboflavin <=> Coenzyme F420-0. 7,8-Didemethyl-8-hydroxy-5-deazariboflavin + (2S)-Lactyl-2-diphospho-5'-guanosine <=> Coenzyme F420-0 + GMP (R09398, EC 2.7.8.28). Catalysed by LPPG:FO 2-phospho-L-lactate transferase: sle_42450.
(5) Coenzyme F420-0 <=> Coenzyme F420-1. Coenzyme F420-0 + GTP + L-Glutamate <=> Coenzyme F420-1 + GDP + Orthophosphate (R09399, EC 6.3.2.31). Catalysed by dehydro coenzyme F420 reductase / coenzyme F420-0:L-glutamate ligase / coenzyme F420-1:gamma-L-glutamate ligase: sle_42440.
(6) Coenzyme F420-1 <=> Coenzyme F420. Coenzyme F420-1 + GTP + L-Glutamate <=> Coenzyme F420 + GDP + Orthophosphate (R09400, EC 6.3.2.34). Catalysed by dehydro coenzyme F420 reductase / coenzyme F420-0:L-glutamate ligase / coenzyme F420-1:gamma-L-glutamate ligase: sle_42440.

## Lysine degradation, bacteria, L-lysine => succinate (module M00956, partly present)
(1) L-Lysine <=> Cadaverine. L-Lysine <=> Cadaverine + CO2 (R00462, EC 4.1.1.18). Catalysed by lysine decarboxylase: desA (sle_44580).
(2) Cadaverine <=> 5-Aminopentanal. Cadaverine + 2-Oxoglutarate <=> 5-Aminopentanal + L-Glutamate (R12214, EC 2.6.1.82). Catalysed by putrescine aminotransferase: sle_03180.
(3) 5-Aminopentanal <=> 5-Aminopentanoate. Reaction R12215. No gene is listed for this step.
(4) 5-Aminopentanoate <=> 5-Oxopentanoate. Reaction R02274 (sle_20020), as in step 3 of module M00957.
(5) 5-Oxopentanoate <=> Glutarate. Reaction R02401 (sle_28930, sle_58910), as in step 4 of module M00957.
(6) Glutarate + 2-Oxoglutarate <=> (S)-2-Hydroxyglutarate + Succinate. Reaction R12216. No gene is listed for this step.
(7) (S)-2-Hydroxyglutarate <=> 2-Oxoglutarate. Reaction R12217 (sle_37720), as in step 6 of module M00957.

## Semi-phosphorylative Entner-Doudoroff pathway, gluconate => glycerate-3P (module M00308, partly present)
(1) D-Gluconic acid <=> 2-Dehydro-3-deoxy-D-gluconate. Reaction R01538. No gene is listed for this step.
(2) 2-Dehydro-3-deoxy-D-gluconate <=> 2-Dehydro-3-deoxy-6-phospho-D-gluconate. ATP + 2-Dehydro-3-deoxy-D-gluconate <=> ADP + 2-Dehydro-3-deoxy-6-phospho-D-gluconate (R01541, EC 2.7.1.45). Catalysed by 2-dehydro-3-deoxygluconokinase: sle_27070.
(3) 2-Dehydro-3-deoxy-6-phospho-D-gluconate <=> D-Glyceraldehyde 3-phosphate + Pyruvate (R05605, EC 4.1.2.14). Catalysed by 2-dehydro-3-deoxyphosphogluconate aldolase / (4S)-4-hydroxy-2-oxoglutarate aldolase: sle_48860.
(4) D-Glyceraldehyde 3-phosphate <=> 3-Phospho-D-glyceroyl phosphate. Reaction R01061 (sle_04210, sle_13240, sle_51930), as in step 3 of module M00165.
(5) 3-Phospho-D-glyceroyl phosphate <=> 3-Phospho-D-glycerate. Reaction R01512 (sle_51940), as in step 2 of module M00165.

## Formaldehyde assimilation, ribulose monophosphate pathway (module M00345, partly present)
(1) D-Ribulose 5-phosphate + Formaldehyde <=> D-arabino-Hex-3-ulose 6-phosphate. Reaction R05338. No gene is listed for this step.
(2) D-arabino-Hex-3-ulose 6-phosphate <=> D-Fructose 6-phosphate (R05339, EC 5.3.1.27). Catalysed by 6-phospho-3-hexuloisomerase: sle_59920.
(3) D-Fructose 6-phosphate <=> D-Fructose 1,6-bisphosphate. ATP + D-Fructose 6-phosphate <=> ADP + D-Fructose 1,6-bisphosphate (R00756, EC 2.7.1.11). Catalysed by ATP-dependent phosphofructokinase / diphosphate-dependent phosphofructokinase: sle_22320, sle_58830.
(4) D-Fructose 1,6-bisphosphate <=> D-Glyceraldehyde 3-phosphate. Reaction R01068 (sle_33810, sle_60620), as in step 5 of module M00165.

## Further reactions
- Acetyl-CoA <=> Malonyl-CoA. ATP + Acetyl-CoA + HCO3- <=> ADP + Orthophosphate + Malonyl-CoA (R00742, EC 6.4.1.2). Catalysed by acetyl-CoA/propionyl-CoA/long-chain acyl-CoA carboxylase, biotin carboxylase, biotin carboxyl carrier protein: sle_27560.
- 3-Hydroxypropionyl-CoA <=> Propenoyl-CoA. 3-Hydroxypropionyl-CoA <=> Propenoyl-CoA + H2O (R03045, EC 4.2.1.17). Catalysed by enoyl-CoA hydratase: sle_22050, sle_39850, sle_61240; 3-hydroxyacyl-CoA dehydrogenase / enoyl-CoA hydratase / 3-hydroxybutyryl-CoA epimerase: sle_10870, sle_64300.
- Propanoyl-CoA <=> (S)-Methylmalonyl-CoA. ATP + Propanoyl-CoA + HCO3- <=> ADP + Orthophosphate + (S)-Methylmalonyl-CoA (R01859, EC 6.4.1.3). Catalysed by propionyl-CoA carboxylase beta subunit: sle_27500; acetyl-CoA/propionyl-CoA/long-chain acyl-CoA carboxylase, biotin carboxylase, biotin carboxyl carrier protein: sle_27560; acyl-CoA carboxylase epsilon subunit: sle_27510.
- (S)-Methylmalonyl-CoA <=> (R)-Methylmalonyl-CoA. (R)-Methylmalonyl-CoA <=> (S)-Methylmalonyl-CoA (R02765, EC 5.1.99.1). Catalysed by methylmalonyl-CoA/ethylmalonyl-CoA epimerase: sle_22570.
- (R)-Methylmalonyl-CoA <=> Succinyl-CoA (R00833, EC 5.4.99.2). Catalysed by methylmalonyl-CoA mutase, N-terminal domain: sle_28060.
- 4-Hydroxybutyryl-CoA <=> Crotonoyl-CoA. 4-Hydroxybutyryl-CoA <=> Crotonoyl-CoA + H2O (R10782, EC 4.2.1.120). Catalysed by 4-hydroxybutyryl-CoA dehydratase / vinylacetyl-CoA-Delta-isomerase: sle_61260.
- Catechol <=> 2-Hydroxymuconate semialdehyde. Catechol + Oxygen <=> 2-Hydroxymuconate semialdehyde (R00816, EC 1.13.11.2). Catalysed by catechol 2,3-dioxygenase: sle_08610.
- 4-Hydroxy-2-oxopentanoate <=> Pyruvate + Acetaldehyde. Acetaldehyde + Pyruvate <=> 4-Hydroxy-2-oxopentanoate (R00750, EC 4.1.3.39). Catalysed by 4-hydroxy 2-oxovalerate aldolase: sle_57500.
- 4-Methylcatechol <=> 2-Hydroxy-5-methyl-cis,cis-muconic semialdehyde. 4-Methylcatechol + Oxygen <=> 2-Hydroxy-5-methyl-cis,cis-muconic semialdehyde (R05295, EC 1.13.11.2). Catalysed by catechol 2,3-dioxygenase: sle_08610.
- (2S)-Ethylmalonyl-CoA <=> (2R)-Ethylmalonyl-CoA (R09979, EC 5.1.99.1). Catalysed by methylmalonyl-CoA/ethylmalonyl-CoA epimerase: sle_22570.
- (2R)-Ethylmalonyl-CoA <=> (2S)-Methylsuccinyl-CoA (R09292, EC 5.4.99.63). Catalysed by ethylmalonyl-CoA mutase: sle_13030.
- Oxaloacetate + Acetyl-CoA <=> Citrate. Citrate + CoA <=> Acetyl-CoA + H2O + Oxaloacetate (R00351, EC 2.3.3.1). Catalysed by citrate synthase: sle_39880, sle_45080.
- Isocitrate <=> Oxalosuccinate. Isocitrate + NADP+ <=> Oxalosuccinate + NADPH + H+ (R01899, EC 1.1.1.42). Catalysed by isocitrate dehydrogenase: sle_08270.
- Oxalosuccinate <=> 2-Oxoglutarate. Oxalosuccinate <=> 2-Oxoglutarate + CO2 (R00268, EC 1.1.1.42). Catalysed by isocitrate dehydrogenase: sle_08270.
- 2-Oxoglutarate <=> L-Glutamate. L-Glutamate + NADP+ + H2O <=> 2-Oxoglutarate + Ammonia + NADPH + H+ (R00248, EC 1.4.1.13, 1.4.1.4). Catalysed by glutamate dehydrogenase (NADP+): sle_29660; glutamate synthase (NADPH) large chain: sle_51140; glutamate synthase (NADPH) small chain: sle_51150.
- Glycine <=> L-Serine. 5,10-Methylenetetrahydrofolate + Glycine + H2O <=> Tetrahydrofolate + L-Serine (R00945, EC 2.1.2.1). Catalysed by glycine hydroxymethyltransferase: sle_21860, sle_22960, sle_28360.
- D-Glycerate <=> 2-Phospho-D-glycerate. D-Glycerate + ATP <=> 2-Phospho-D-glycerate + ADP (R08572, EC 2.7.1.165). Catalysed by glycerate 2-kinase: sle_13090, sle_49940.
- 2-Phospho-D-glycerate <=> Phosphoenolpyruvate. 2-Phospho-D-glycerate <=> Phosphoenolpyruvate + H2O (R00658, EC 4.2.1.11). Catalysed by enolase 1/2/3: sle_41810.
- trans-Cinnamate <=> cis-3-(3-Carboxyethenyl)-3,5-cyclohexadiene-1,2-diol. trans-Cinnamate + Oxygen + NADH + H+ <=> cis-3-(3-Carboxyethenyl)-3,5-cyclohexadiene-1,2-diol + NAD+ (R06783, EC 1.14.12.19). Catalysed by 3-phenylpropionate/trans-cinnamate dioxygenase ferredoxin reductase component: sle_47430, sle_50330; 3-phenylpropionate/trans-cinnamate dioxygenase ferredoxin component: sle_52180.
- trans-3-Hydroxycinnamate <=> trans-2,3-Dihydroxycinnamate. trans-3-Hydroxycinnamate + Oxygen + NADH + H+ <=> trans-2,3-Dihydroxycinnamate + H2O + NAD+ (R06787, EC 1.14.13.127). Catalysed by 3-(3-hydroxy-phenyl)propionate hydroxylase: sle_19000.
- p-Tolualdehyde <=> Toluate. p-Tolualdehyde + NADP+ + H2O <=> Toluate + NADPH + H+ (R05289, EC 1.2.1.28). Catalysed by benzaldehyde dehydrogenase (NAD): sle_66310.
- 2-Methylbenzaldehyde <=> o-Toluate. 2-Methylbenzaldehyde + NADP+ + H2O <=> o-Toluate + NADPH + H+ (R05663, EC 1.2.1.28). Catalysed by benzaldehyde dehydrogenase (NAD): sle_66310.
- 3-Methylbenzaldehyde <=> m-Methylbenzoate. 3-Methylbenzaldehyde + NADP+ + H2O <=> m-Methylbenzoate + NADPH + H+ (R05664, EC 1.2.1.28). Catalysed by benzaldehyde dehydrogenase (NAD): sle_66310.
- 5,10-Methylenetetrahydromethanopterin <=> 5-Methyl-5,6,7,8-tetrahydromethanopterin. 5,10-Methylenetetrahydromethanopterin + Reduced coenzyme F420 <=> 5-Methyl-5,6,7,8-tetrahydromethanopterin + Coenzyme F420 (R04464, EC 1.5.98.2). Catalysed by 5,10-methylenetetrahydromethanopterin reductase: sle_06190, sle_10720.
- Acetate <=> Acetyl-CoA. ATP + Acetate + CoA <=> AMP + Diphosphate + Acetyl-CoA (R00235, EC 6.2.1.1). Catalysed by acetyl-CoA synthetase: sle_14820, sle_32800, sle_45910.
- 10-Formyltetrahydrofolate <=> 5,10-Methenyltetrahydrofolate. 5,10-Methenyltetrahydrofolate + H2O <=> 10-Formyltetrahydrofolate + H+ (R01655, EC 3.5.4.9). Catalysed by methylenetetrahydrofolate dehydrogenase (NADP+) / methenyltetrahydrofolate cyclohydrolase: sle_28580.
- 5,10-Methenyltetrahydrofolate <=> 5,10-Methylenetetrahydrofolate. 5,10-Methylenetetrahydrofolate + NADP+ <=> 5,10-Methenyltetrahydrofolate + NADPH (R01220, EC 1.5.1.5). Catalysed by methylenetetrahydrofolate dehydrogenase (NADP+) / methenyltetrahydrofolate cyclohydrolase: sle_28580.
- 5,10-Methylenetetrahydrofolate <=> 5-Methyltetrahydrofolate. 5-Methyltetrahydrofolate + NAD+ <=> 5,10-Methylenetetrahydrofolate + NADH + H+ (R07168, EC 1.5.1.54). Catalysed by methylenetetrahydrofolate reductase (NADH): sle_50360.
- (2R)-3-Sulfolactate <=> 3-Sulfopyruvate. (2R)-3-Sulfolactate + NAD+ <=> 3-Sulfopyruvate + NADH + H+ (R07136, EC 1.1.1.337, 1.1.1.37). Catalysed by malate dehydrogenase: sle_28550; L-2-hydroxycarboxylate dehydrogenase (NAD+): sle_01170.
- D-Galactonate <=> 2-Dehydro-3-deoxy-D-galactonate. D-Galactonate <=> 2-Dehydro-3-deoxy-D-galactonate + H2O (R03033, EC 4.2.1.6). Catalysed by galactonate dehydratase: sle_47980.
- 5-Carboxymethyl-2-hydroxymuconate <=> 5-Carboxy-2-oxohept-3-enedioate (R04379, EC 5.3.3.10). Catalysed by 5-carboxymethyl-2-hydroxymuconate isomerase: sle_08990, sle_49330.
- 3-Oxopropanoate <=> Acetyl-CoA. 3-Oxopropanoate + CoA + NAD+ <=> Acetyl-CoA + CO2 + NADH + H+ (R00705, EC 1.2.1.18, 1.2.1.27). Catalysed by malonate-semialdehyde dehydrogenase (acetylating) / methylmalonate-semialdehyde dehydrogenase: sle_45140.
- 3-Oxopropanoate <=> Acetyl-CoA. 3-Oxopropanoate + CoA + NADP+ <=> Acetyl-CoA + CO2 + NADPH + H+ (R00706, EC 1.2.1.18). Catalysed by malonate-semialdehyde dehydrogenase (acetylating) / methylmalonate-semialdehyde dehydrogenase: sle_45140.
- 2-Oxo-2,3-dihydrofuran-5-acetate <=> 3-Oxoadipate. 2-Oxo-2,3-dihydrofuran-5-acetate + H2O <=> 3-Oxoadipate (R02991, EC 3.1.1.24). Catalysed by 3-oxoadipate enol-lactonase / 4-carboxymuconolactone decarboxylase: sle_11280, sle_13730.
- Benzaldehyde <=> Benzoate. Benzaldehyde + NAD+ + H2O <=> Benzoate + NADH + H+ (R01419, EC 1.2.1.28). Catalysed by benzaldehyde dehydrogenase (NAD): sle_66310.
- Thiosulfate <=> Tetrathionate. 2 Thiosulfate + Decylubiquinone <=> Tetrathionate + Decylubiquinol (R07177, EC 1.8.5.2). Catalysed by thiosulfate dehydrogenase (quinone) large subunit: sle_28870.
- (Z)-But-2-ene-1,2,3-tricarboxylate <=> (2S,3R)-3-Hydroxybutane-1,2,3-tricarboxylate. (2S,3R)-3-Hydroxybutane-1,2,3-tricarboxylate <=> (Z)-But-2-ene-1,2,3-tricarboxylate + H2O (R04425, EC 4.2.1.99). Catalysed by aconitate hydratase A / 2-methylisocitrate dehydratase: sle_17110.
- Acetaldehyde <=> Acetate. Acetaldehyde + NAD+ + H2O <=> Acetate + NADH + H+ (R00710, EC 1.2.1.3). Catalysed by aldehyde dehydrogenase (NAD+): sle_27650, sle_32380, sle_54100, sle_64720.
- Glycolate <=> Glyoxylate. Glycolate + Oxygen <=> Glyoxylate + Hydrogen peroxide (R00475, EC 1.1.3.15). Catalysed by glycolate dehydrogenase FAD-linked subunit: sle_43470.
- Glycolate <=> Glyoxylate. Glycolate + Acceptor <=> Glyoxylate + Reduced acceptor (R00476, EC 1.1.99.14). Catalysed by glycolate dehydrogenase FAD-linked subunit: sle_43470.
- Fumarate + Acetoacetate <=> 4-Fumarylacetoacetate. Acetoacetate + Fumarate <=> 4-Fumarylacetoacetate + H2O (R01364, EC 3.7.1.2). Catalysed by fumarylacetoacetase: sle_30530.
- (S)-Malate <=> Glyoxylate. (S)-Malate + CoA <=> Acetyl-CoA + H2O + Glyoxylate (R00472, EC 2.3.3.9). Catalysed by malate synthase: sle_14390.
- Pyruvate <=> Phosphoenolpyruvate. ATP + Pyruvate <=> ADP + Phosphoenolpyruvate (R00200, EC 2.7.1.40). Catalysed by pyruvate kinase: sle_22350, sle_51250.
- Phosphoenolpyruvate <=> Enolpyruvoyl-2-diphospho-5'-guanosine. Phosphoenolpyruvate + GTP <=> Enolpyruvoyl-2-diphospho-5'-guanosine + Diphosphate (R12646, EC 2.7.7.105). Catalysed by 2-phospho-L-lactate/phosphoenolpyruvate guanylyltransferase: sle_20990.
- Enolpyruvoyl-2-diphospho-5'-guanosine + 7,8-Didemethyl-8-hydroxy-5-deazariboflavin <=> Dehydro coenzyme F420-0. Enolpyruvoyl-2-diphospho-5'-guanosine + 7,8-Didemethyl-8-hydroxy-5-deazariboflavin <=> GMP + Dehydro coenzyme F420-0 (R12648, EC 2.7.8.28). Catalysed by LPPG:FO 2-phospho-L-lactate transferase: sle_42450.
- Dehydro coenzyme F420-0 <=> Coenzyme F420-0. Coenzyme F420-0 + FMN <=> Dehydro coenzyme F420-0 + Reduced FMN (R12720, EC 1.3.8.17). Catalysed by dehydro coenzyme F420 reductase / coenzyme F420-0:L-glutamate ligase / coenzyme F420-1:gamma-L-glutamate ligase: sle_42440.
- Pyruvate <=> Acetyl-CoA. Pyruvate + CoA + NAD+ <=> Acetyl-CoA + CO2 + NADH + H+ (R00209, EC 1.2.1.104). Catalysed by pyruvate dehydrogenase E1 component: sle_48240, sle_49570; dihydrolipoyl dehydrogenase: sle_15980, sle_49600; pyruvate dehydrogenase E2 component (dihydrolipoyllysine-residue acetyltransferase): sle_49590.
- Succinate semialdehyde <=> Succinate. Succinate semialdehyde + NAD+ + H2O <=> Succinate + NADH + H+ (R00713, EC 1.2.1.16). Catalysed by succinate-semialdehyde dehydrogenase / glutarate-semialdehyde dehydrogenase: sle_28930, sle_58910.
- Succinate semialdehyde <=> Succinate. Succinate semialdehyde + NADP+ + H2O <=> Succinate + NADPH + H+ (R00714, EC 1.2.1.16, 1.2.1.79). Catalysed by succinate-semialdehyde dehydrogenase / glutarate-semialdehyde dehydrogenase: sle_28930, sle_58910.
- (S)-3-Hydroxybutanoyl-CoA <=> Acetoacetyl-CoA. (S)-3-Hydroxybutanoyl-CoA + NADP+ <=> Acetoacetyl-CoA + NADPH + H+ (R01976, EC 1.1.1.157). Catalysed by 3-hydroxybutyryl-CoA dehydrogenase: sle_13000, sle_22700, sle_22900, sle_35400, sle_55240.
- Oxaloacetate <=> Phosphoenolpyruvate. GTP + Oxaloacetate <=> GDP + Phosphoenolpyruvate + CO2 (R00431, EC 4.1.1.32). Catalysed by phosphoenolpyruvate carboxykinase (GTP): sle_27150.
- Oxaloacetate <=> Phosphoenolpyruvate. ITP + Oxaloacetate <=> IDP + Phosphoenolpyruvate + CO2 (R00726, EC 4.1.1.32). Catalysed by phosphoenolpyruvate carboxykinase (GTP): sle_27150.
- Adipate semialdehyde <=> Adipate. Adipate semialdehyde + NADP+ + H2O <=> Adipate + NADPH + H+ (R05099, EC 1.2.1.4). Catalysed by NADP-dependent aldehyde dehydrogenase: sle_52630.
- L-Glutamate <=> L-Glutamine. 2 L-Glutamate + NADP+ <=> L-Glutamine + 2-Oxoglutarate + NADPH + H+ (R00114, EC 1.4.1.13). Catalysed by glutamate synthase (NADPH) large chain: sle_51140; glutamate synthase (NADPH) small chain: sle_51150.
- L-Glutamate <=> 2-Oxoglutarate. L-Glutamate + NAD+ + H2O <=> 2-Oxoglutarate + Ammonia + NADH + H+ (R00243, EC 1.4.1.2). Catalysed by glutamate dehydrogenase: sle_42840.
- 2-Oxoglutarate <=> Succinyl-CoA. 2-Oxoglutarate + CoA + NAD+ <=> Succinyl-CoA + CO2 + NADH + H+ (R08549, EC 1.2.1.105). Catalysed by dihydrolipoyl dehydrogenase: sle_15980, sle_49600; multifunctional 2-oxoglutarate metabolism enzyme: sle_24580.
- 4-Aminobutanoate <=> Succinate semialdehyde. 4-Aminobutanoate + 2-Oxoglutarate <=> Succinate semialdehyde + L-Glutamate (R01648, EC 2.6.1.19). Catalysed by 4-aminobutyrate aminotransferase: sle_13620; 4-aminobutyrate aminotransferase / (S)-3-amino-2-methylpropionate transaminase / 5-aminovalerate transaminase: sle_20020.
- L-Glutamate <=> L-Glutamyl-tRNA(Glu). tRNA(Glu) + L-Glutamate + ATP <=> L-Glutamyl-tRNA(Glu) + Diphosphate + AMP (R05578, EC 6.1.1.17). Catalysed by glutamyl-tRNA synthetase: sle_21080, sle_33280.
- L-Glutamyl-tRNA(Glu) <=> (S)-4-Amino-5-oxopentanoate. L-Glutamyl-tRNA(Glu) + NADPH + H+ <=> (S)-4-Amino-5-oxopentanoate + tRNA(Glu) + NADP+ (R04109, EC 1.2.1.70). Catalysed by glutamyl-tRNA reductase: sle_31490.
- (S)-4-Amino-5-oxopentanoate <=> 5-Aminolevulinate. 5-Aminolevulinate <=> (S)-4-Amino-5-oxopentanoate (R02272, EC 5.4.3.8). Catalysed by glutamate-1-semialdehyde 2,1-aminomutase: sle_01800, sle_31230.
- 5-Aminolevulinate <=> Porphobilinogen. 2 5-Aminolevulinate <=> Porphobilinogen + 2 H2O (R00036, EC 4.2.1.24). Catalysed by porphobilinogen synthase: sle_31450.
- Porphobilinogen <=> Hydroxymethylbilane. 4 Porphobilinogen + H2O <=> Hydroxymethylbilane + 4 Ammonia (R00084, EC 2.5.1.61). Catalysed by hydroxymethylbilane synthase: sle_31480, sle_65430.
- Hydroxymethylbilane <=> Uroporphyrinogen III. Hydroxymethylbilane <=> Uroporphyrinogen III + H2O (R03165, EC 4.2.1.75). Catalysed by uroporphyrinogen-III synthase: sle_43200; uroporphyrinogen III methyltransferase / synthase: sle_31470.
- Uroporphyrinogen III <=> Precorrin 2. 2 S-Adenosyl-L-methionine + Uroporphyrinogen III <=> 2 S-Adenosyl-L-homocysteine + Precorrin 2 (R03194, EC 2.1.1.107). Catalysed by uroporphyrin-III C-methyltransferase / precorrin-2 dehydrogenase / sirohydrochlorin ferrochelatase: sle_55560; uroporphyrinogen III methyltransferase / synthase: sle_31470.
- Precorrin 2 <=> Sirohydrochlorin. Precorrin 2 + NAD+ <=> Sirohydrochlorin + NADH + H+ (R03947, EC 1.3.1.76). Catalysed by uroporphyrin-III C-methyltransferase / precorrin-2 dehydrogenase / sirohydrochlorin ferrochelatase: sle_55560.
